One subsystem of EMBL GEMs Staphylococcus saprophyticus 772 SSAP, a genome-scale metabolic model of Staphylococcus saprophyticus 772 SSAP: 3 reactions and 2 genes.
The model file names no subsystems; reactions are grouped by the subsystem or pathway that their identifiers have in BiGG, VMH, KEGG or MetaCyc, so a group may be only a fragment of its pathway.

1. FMN reductase  NADPH dependent
   FMN + H+ + NADPH -> NADP+ + Flavin mononucleotide reduced  (cytosol)
   Genes: WP_048794498.1

2. NADH dehydrogenase  Menaquinone 7  no proton
   H+ + NADH + Menaquinone 7 -> NAD+ + Menaquinol 7  (cytosol)
   Genes: WP_048794291.1

3. Nitrate reductase
   2 H+ [cytosol] + Nitrate [cytosol] + Menaquinol 7 [cytosol] -> H2O [cytosol] + Nitrite [cytosol] + 2 H+ [extracellular space] + Menaquinone 7 [cytosol]

Subsystem: Membrane bioenergetics